# De Novo Triacylglycerol Biosynthesis TG(a-25:0/a-21:0/17:0) (PW164979)

Organism: Bos taurus
Category: Metabolic
Propagated by homology from PW040109

## Summary
A triglyceride (TG, triacylglycerol, TAG, or triacylglyceride) is an ester derived from glycerol and three fatty acids. Triglycerides are the main constituents of body fat in humans and other animals, as well as vegetable fat. They are also present in the blood to enable the bidirectional transference of adipose fat and blood glucose from the liver, and are a major component of human skin oils. (Wikipedia) De novo biosynthesis of triglycerides is also known as the phosphatidic acid pathway, and it is mainly associated with the liver and adipose tissue. All membrane-localized enzymes are coloured dark green in the image. First, dihydroxyacetone phosphate (or glycerone phosphate) from glycolysis is used by the cytosolic enzyme glycerol-3-phosphate dehydrogenase [NAD(+)] to synthesize sn-glycerol 3-phosphate. Second, the mitochondrial outer membrane enzyme glycerol-3-phosphate acyltransferase esterifies an acyl-group to the sn-1 position of sn-glycerol 3-phosphate to form 1-acyl-sn-glycerol 3-phosphate (lysophosphatidic acid or LPA). The next three steps are localized to the endoplasmic reticulum membrane. The enzyme 1-acyl-sn-glycerol-3-phosphate acyltransferase converts LPA into phosphatidic acid (1,2-diacyl-sn-glycerol 3-phosphate) by esterifying an acyl-group to the sn-2 position of the glycerol backbone. Next, magnesium-dependent phosphatidate phosphatase catalyzes the conversion of phosphatidic acid into diacylglycerol. Last, the enzyme diacylglycerol O-acyltransferase synthesizes triacylglycerol from diacylglycerol and a fatty acyl-CoA.

## Reactions among these elements
1. Dihydroxyacetone phosphate + NADH => Glycerol 3-phosphate + NAD; catalysed by Glycerol-3-phosphate dehydrogenase [NAD(+)], cytoplasmic (GPD1)
2. Anteisopentacosanoyl-CoA + Glycerol 3-phosphate => Coenzyme A + LysoPA(a-25:0/0:0); catalysed by Glycerol-3-phosphate acyltransferase (GNPAT)
3. LysoPA(a-25:0/0:0) + Anteisoheneicosanoyl-CoA => Coenzyme A + PA(a-25:0/a-21:0); catalysed by 1-Acyl-sn-glycerol-3-phosphate acyltransferase
4. PA(a-25:0/a-21:0) + Water => DG(a-25:0/a-21:0/0:0) + Phosphate; catalysed by Phosphatidate phosphatase
5. DG(a-25:0/a-21:0/0:0) + Heptadecanoyl-CoA => TG(a-25:0/a-21:0/17:0) + Coenzyme A; catalysed by Diacylglycerol O-acyltransferase

## Proteins
Glycerol-3-phosphate dehydrogenase [NAD(+)], cytoplasmic (GPD1, Q5EA88)

## Metabolites
Anteisoheneicosanoyl-CoA; Anteisopentacosanoyl-CoA; Coenzyme A; DG(a-25:0/a-21:0/0:0); Dihydroxyacetone phosphate; Glycerol 3-phosphate; Heptadecanoyl-CoA; Hydrogen Ion; LysoPA(a-25:0/0:0); NAD; NADH; PA(a-25:0/a-21:0); Phosphate; TG(a-25:0/a-21:0/17:0); Water